1196174.3 (emmamglass/PATHGENN): Cysteine and methionine metabolism
Organism: Listeria monocytogenes serotype 4b str. 02-6679
27 reactions and 31 genes.
The model file names no subsystems; reactions are grouped by the subsystem or pathway that their identifiers have in BiGG, VMH, KEGG or MetaCyc, so a group may be only a fragment of its pathway.
The model names genes by KEGG entries, such as lmo:lmo0210. These are probably homologs, not this organism's own genes.

1. 3-Mercaptolactate:NAD+ oxidoreductase, EC 1.1.1.27
   3-Mercaptolactate + NAD <=> Mercaptopyruvate + NADH + H+  (cytosol)
   Genes: lmo:lmo0210 or tvu:AB849_006125 or lmf:LMOf2365_1553 or lmf:LMOf2365_1691

2. CGT, EC 2.6.1.1, 2.6.1.3
   L-Glutamate + Mercaptopyruvate <=> 2-Oxoglutarate + L-Cysteine  (cytosol)
   Genes: lmf:LMOf2365_1926 or pfu:PF0522

3. L-Cysteate:2-oxoglutarate aminotransferase, EC 2.6.1.1
   2-Oxoglutarate + L-Cysteate <=> 3-Sulfopyruvate + L-Glutamate  (cytosol)
   Genes: lmf:LMOf2365_1926 or pfu:PF0522

4. 3-Sulfino-L-Alanine:2-Oxoglutarate Aminotransferase, EC 2.6.1.1
   2-Oxoglutarate + 3-Sulfinoalanine <=> 3-Sulfinopyruvate + L-Glutamate  (cytosol)
   Genes: lmf:LMOf2365_1926 or pfu:PF0522

5. 2-keto-4-methylthiobutyrate transamination, EC 2.6.1.5, 2.6.1.57
   4-methylthio 2-oxobutyrate + L-Glutamate <=> 2-Oxoglutarate + L-Methionine  (cytosol)
   Genes: lmf:LMOf2365_0306 or mdv:C5Q96_00430

6. Methionine Adenosyltransferase, EC 2.5.1.6
   H2O + ATP + L-Methionine => Phosphate + PPi + S-Adenosyl-L-methionine + H+  (cytosol)
   Genes: lmf:LMOf2365_1688

7. DNA (cytosine-5-)-methyltransferase, EC 2.1.1.37
   DNA cytosine + S-Adenosyl-L-methionine <=> DNA 5-methylcytosine + S-Adenosyl-homocysteine + H+  (cytosol)
   Genes: ank:AnaeK_3948

8. S-Adenosyl-L-homocysteine homocysteinylribohydrolase, EC 3.2.2.9
   H2O + S-Adenosyl-homocysteine <=> S-Ribosylhomocysteine + Adenine  (cytosol)
   Genes: lmc:Lm4b_01504

9. 5'-methylthioadenosine nucleosidase, EC 3.2.2.16, 3.2.2.9
   5-Methylthioadenosine + H2O <=> 5-Methylthio-D-ribose + Adenine  (cytosol)
   Genes: lmc:Lm4b_01504

10. S-Methyl-5'-Thioadenosine:Phosphate S-Methyl-5-Thio-Alpha-D-Ribosyl-Transferase, EC 2.4.2.28
   methylthioribose-1-phosphate + Adenine => Phosphate + 5-Methylthioadenosine  (cytosol)
   Genes: thef:E1B22_09150

11. ATP:S5-methyl-5-thio-D-ribose 1-phosphotransferase, EC 2.7.1.100
   ATP + 5-Methylthio-D-ribose => ADP + H+ + methylthioribose-1-phosphate  (cytosol)
   Genes: gmr:GmarT_34900

12. S-(5-deoxy-D-ribos-5-yl)-L-homocysteine homocysteine-lyase[(4S)-4,5-dihydroxypentan-2,3-dione-forming], EC 4.4.1.21
   S-Ribosylhomocysteine => N-(3-Oxododecanoyl)homoserine lactone + Homocysteine  (cytosol)
   Genes: lmf:LMOf2365_1306

13. 5-Methyltetrahydropteroyltriglutamate---Homocysteine S-Methyltransferase, EC 2.1.1.14
   Homocysteine + 5-Methyltetrahydropteroyltri-L-glutamate => Tetrahydropteroyltri-L-glutamate + L-Methionine  (cytosol)
   Genes: lmc:Lm4b_00861 or lmog:BN389_17090

14. L-methionine:oxidized-thioredoxin S-oxidoreductase, EC 1.8.4.13, 1.8.4.14
   H2O + L-Methionine + trdox <=> L-Methionine S-oxide + trdrd  (cytosol)
   Genes: lmf:LMOf2365_1617

15. 5-Methyltetrahydrofolate:L-homocysteine S-methyltransferase, EC 2.1.1.13
   5-Methyltetrahydrofolate + Homocysteine <=> L-Methionine + Tetrahydrofolate  (cytosol)
   Genes: daa:AKL17_2636 or sagr:SAIL_20510

16. L-Cysteine Hydrogen-Sulfide-Lyase (Deaminating; Pyruvate-Forming), EC 4.1.99.1, 4.4.1.1, 4.4.1.28
   L-Cysteine + H2O => NH3 + Pyruvate + H+ + H2S  (cytosol)
   Genes: lmw:LMOSLCC2755_2375 or fia:NA23_01565 or lmc:Lm4b_01692

17. L-Cystine L-Cysteine-Lyase (Deaminating), EC 4.4.1.1, 4.4.1.8
   L-Cystine + H2O <=> Thiocysteine + NH3 + Pyruvate  (cytosol)
   Genes: lmw:LMOSLCC2755_2375 or fia:NA23_01565 or lmc:Lm4b_01692

18. O-Acetyl-L-Homoserine:Hydrogen Sulfide S-(3-Amino-3-Carboxypropyl)Transferase, EC 2.5.1.49, 4.2.99.10
   O-Acetyl-L-homoserine + H2S => Acetate + Homocysteine  (cytosol)
   Genes: lmf:LMOf2365_0624 or tpi:TREPR_0229

19. Cysteine Synthase, EC 2.5.1.47, 2.5.1.65
   H2S + O-Acetyl-L-serine => Acetate + L-Cysteine  (cytosol)
   Genes: lmf:LMOf2365_0234

20. O-Acetyl-L-Homoserine Succinate-Lyase (Adding Cysteine), EC 2.5.1.48
   L-Cysteine + O-Acetyl-L-homoserine => Acetate + H+ + Cystathionine  (cytosol)
   Genes: lmf:LMOf2365_1704

21. O-Succinylhomoserine (Thiol)-Lyase, EC 2.5.1.48, 4.2.99.9
   L-Cysteine + O-Succinyl-L-homoserine => Succinate + H+ + (2R)-2-azaniumyl-4-{[(2R)-2-azaniumyl-2-carboxylatoethyl]sulfanyl}butanoate  (cytosol)
   Genes: lmf:LMOf2365_1704

22. Beta-cystathionase, EC 4.4.1.8
   (2R)-2-azaniumyl-4-{[(2R)-2-azaniumyl-2-carboxylatoethyl]sulfanyl}butanoate + H2O => NH3 + Pyruvate + Homocysteine  (cytosol)
   Genes: lmw:LMOSLCC2755_2375 or fia:NA23_01565 or lmc:Lm4b_01692

23. L-Serine hydro-lyase (deaminating), EC 4.3.1.17
   L-Serine <=> Dehydroalanine + H2O  (cytosol)
   Genes: lmf:LMOf2365_1840 or lmn:LM5578_2015

24. Serine Acetyltransferase, EC 2.3.1.30
   Acetyl-CoA + L-Serine <=> CoA + O-Acetyl-L-serine  (cytosol)
   Genes: lmo:lmo0238 or mpl:Mpal_1220

25. Homoserine O-Succinyltransferase, EC 2.3.1.46
   Succinyl-CoA + L-Homoserine => CoA + O-Succinyl-L-homoserine  (cytosol)
   Genes: lmf:LMOf2365_0623

26. METBALT-RXN, EC 2.5.1.48, 4.3.1.-
   O-Succinyl-L-homoserine + H2O => NH3 + Succinate + H+ + 2-Oxobutyrate  (cytosol)
   Genes: lmf:LMOf2365_1704

27. Acetyl-CoA:L-homoserine O-acetyltransferase, EC 2.3.1.31
   Acetyl-CoA + L-Homoserine => CoA + O-Acetyl-L-homoserine  (cytosol)
   Genes: lmf:LMOf2365_0623